Bifidobacterium longum NCC2705 (yash-yadav-official/Community_FastSL): Inositol phosphate metabolism
Organism: Bifidobacterium longum NCC2705
3 reactions and 1 gene.

reaction | equation | compartment | EC | gene rule | PMID
MI1PP: Myo-Inositol 1-Phosphatase | Water + 1D-myo-inositol 1-phosphate(2-) → myo-inositol + hydrogenphosphate | cytoplasm | 3.1.3.25 | 206672.9.peg.1849 | -
MI3PP: Myo-Inositol 3-Phosphatase | Water + 1D-myo-inositol 3-phosphate(2-) → myo-inositol + hydrogenphosphate | cytoplasm | 3.1.3.25 | 206672.9.peg.1849 | -
MI4PP: Myo-Inositol 4-Phosphatase | Water + 1D-myo-inositol 4-phosphate(2-) → myo-inositol + hydrogenphosphate | cytoplasm | 3.1.3.25 | 206672.9.peg.1849 | -